Pyrimidine synthesis in Staphylococcus aureus subsp. aureus USA300_FPR3757
Subsystem of AGORA 1.03 Staphylococcus aureus subsp. aureus USA300_FPR3757, a genome-scale metabolic model of Staphylococcus aureus subsp. aureus USA300_FPR3757. It holds 25 reactions and 15 genes.

1. Carbamoyl-Phosphate Synthase (Glutamine-Hydrolysing) (CBPS), EC 6.3.5.5
   2 ATP + L-glutamine + H2O + Bicarbonate -> 2 ADP + Carbamoyl phosphate + L-glutamate(1-) + 2 H+ + phosphate  (cytosol)
   Genes: 451515.3.peg.1205 or 451515.3.peg.1206

2. aspartate carbamoyltransferase (ASPCT), EC 2.1.3.2
   L-aspartate(1-) + Carbamoyl phosphate -> N-Carbamoyl-L-aspartate + H+ + phosphate  (cytosol)
   Genes: 451515.3.peg.1203

3. Dihydroorotase (DHORTS), EC 3.5.2.3
   (S)-dihydroorotate + H2O <-> N-Carbamoyl-L-aspartate + H+  (cytosol)
   Genes: 451515.3.peg.1204

4. CTP Synthase (Glutamine) (CTPS2), EC 6.3.4.2
   ATP + L-glutamine + H2O + UTP -> ADP + CTP + L-glutamate(1-) + 2 H+ + phosphate  (cytosol)
   Genes: 451515.3.peg.2221

5. dihydoorotic acid dehydrogenase (quinone8) (DHORD2)
   (S)-dihydroorotate + Ubiquinone-8 -> Orotate + Ubiquinol-8  (cytosol)
   Genes: g.1556.peg.1972

6. Orotidine-5-phosphate pyrophosphate phosphoribosyltransferase (OROTPT)
   Orotate + 5-Phospho-alpha-D-ribose 1-diphosphate -> Orotidine 5-phosphate + Diphosphate  (cytosol)
   Genes: 451515.3.peg.1208

7. Orotidine-5-Phosphate Decarboxylase (OMPDC), EC 4.1.1.23
   H+ + Orotidine 5-phosphate -> CO2 + UMP  (cytosol)
   Genes: 451515.3.peg.1207

8. dihydroorotic acid (menaquinone-8) (DHORD5)
   (S)-dihydroorotate + Menaquinone 8 -> Menaquinol 8 + Orotate  (cytosol)
   Genes: g.1556.peg.1972

9. Fumarate dependent DHORD (DHORDfum), EC 1.3.98.1
   (S)-dihydroorotate + Fumarate -> Orotate + Succinate  (cytosol)
   Genes: 451515.3.peg.2703

10. thymidine kinase GTPThymidine (TMDK2)
   GTP + Thymidine -> dTMP + GDP + H+  (cytosol)

11. Uridine Kinase (ATP:Uridine) (URIK1), EC 2.7.1.213, 2.7.1.48
   ATP + Uridine -> ADP + H+ + UMP  (cytosol)
   Genes: g.1556.peg.220

12. cytidine kinase (dCTP:Cytidine) (URIK10)
   Cytidine + dCTP -> CMP + dCDP + H+  (cytosol)
   Genes: g.1556.peg.220

13. cytidine kinase (dUTP:Cytidine) (URIK11)
   Cytidine + dUTP -> CMP + dUDP + H+  (cytosol)
   Genes: g.1556.peg.220

14. cytidine kinase (dATP:Cytidine) (URIK12)
   Cytidine + dATP -> CMP + dADP + H+  (cytosol)
   Genes: g.1556.peg.220

15. cytidine kinase (dGTP:Cytidine) (URIK13)
   Cytidine + dGTP -> CMP + dGDP + H+  (cytosol)
   Genes: g.1556.peg.220

16. cytidine kinase (dTTP:Cytidine) (URIK14)
   Cytidine + dTTP -> CMP + dTDP + H+  (cytosol)
   Genes: g.1556.peg.220

17. uridine kinase (GTP:Uridine) (URIK2), EC 2.7.1.48
   GTP + Uridine -> GDP + H+ + UMP  (cytosol)
   Genes: g.1556.peg.220

18. Urik3 (URIK3), EC 2.7.1.48
   ITP(3-) + Uridine -> H+ + IDP(3-) + UMP  (cytosol)
   Genes: g.1556.peg.220

19. uridine kinase (UTP:Uridine) (URIK4)
   Uridine + UTP -> H+ + UDP + UMP  (cytosol)
   Genes: g.1556.peg.220

20. uridine kinase (dCTP:Uridine) (URIK5)
   dCTP + Uridine -> dCDP + H+ + UMP  (cytosol)
   Genes: g.1556.peg.220

21. uridine kinase (dUTP:Uridine) (URIK6)
   dUTP + Uridine -> dUDP + H+ + UMP  (cytosol)
   Genes: g.1556.peg.220

22. uridine kinase (dATP:Uridine) (URIK7)
   dATP + Uridine -> dADP + H+ + UMP  (cytosol)
   Genes: g.1556.peg.220

23. uridine kinase (dGTP:Uridine) (URIK8)
   dGTP + Uridine -> dGDP + H+ + UMP  (cytosol)
   Genes: g.1556.peg.220

24. uridine kinase (dTTP:Uridine) (URIK9)
   dTTP + Uridine -> dTDP + H+ + UMP  (cytosol)
   Genes: g.1556.peg.220

25. yUMP synthetase (YUMPS)
   alpha-D-Ribose 5-phosphate + uracil <-> H2O + Pseudouridine 5-phosphate  (cytosol)
   Genes: (g.1556.peg.885 and g.1556.peg.1956) or (g.1556.peg.288 and unknown gene and g.1556.peg.535 and unknown gene and g.1556.peg.630 and unknown gene)